One subsystem of 190146.13 (emmamglass/ProbioticsAndWomensHealth), a genome-scale metabolic model of Actinotignum urinale: 6 reactions and 9 genes.
The model file names no subsystems; reactions are grouped by the subsystem or pathway that their identifiers have in BiGG, VMH, KEGG or MetaCyc, so a group may be only a fragment of its pathway.
The model names genes by KEGG entries, such as plw:D5F53_09795. These are probably homologs, not this organism's own genes.

1. Hexokinase, EC 2.7.1.1, 2.7.1.2
   ATP + D-Glucose <-> ADP + H+ + D-glucose-6-phosphate  (cytosol)
   Genes: plw:D5F53_09795 or asg:FB03_06085 or asg:FB03_07710

2. myo-Inositol:NAD+ 2-oxidoreductase, EC 1.1.1.18
   L-Inositol + NAD <-> 2-Inosose + NADH + H+  (cytosol)
   Genes: asg:FB03_03590

3. Dttp:Alpha-D-Glucose-1-Phosphate Thymidylyltransferase, EC 2.7.7.24
   TTP + Glucose-1-phosphate <-> PPi + dTDPglucose  (cytosol)
   Genes: xyl:ET495_09035 or asg:FB03_04140

4. Dtdp-Glucose 4,6-Dehydratase, EC 4.2.1.46
   dTDPglucose -> H2O + dTDP-4-oxo-6-deoxy-D-glucose  (cytosol)
   Genes: asg:FB03_04280

5. dTDP-4-dehydro-6-deoxy-D-glucose 3,5-epimerase, EC 5.1.3.13
   dTDP-4-oxo-6-deoxy-D-glucose <-> dTDP-4-oxo-L-rhamnose  (cytosol)
   Genes: asg:FB03_04160

6. Dtdp-4-Dehydrorhamnose Reductase, EC 1.1.1.133
   dTDP-4-oxo-L-rhamnose + NADPH + H+ <-> dTDP-rhamnose + NADP  (cytosol)
   Genes: asg:FB03_04145

Subsystem: Streptomycin biosynthesis